A KEGG organism pathway
Organism: Campylobacter jejuni subsp. jejuni MTVDSCj20 (Prokaryotes > Bacteria > Campylobacterota > Campylobacter)
Derived from the reference map by orthology, which does not show that the pathway is active here.

Reactions:
  Phenylpyruvate <=> L-Phenylalanine. L-Phenylalanine + 2-Oxoglutarate <=> Phenylpyruvate + L-Glutamate (R00694, EC 2.6.1.1, 2.6.1.9). Catalysed by aspartate aminotransferase: aspB (MTVDSCj20_0771); histidinol-phosphate aminotransferase: hisC (MTVDSCj20_0289).

The pathway described above: Phenylalanine metabolism - Campylobacter jejuni subsp. jejuni MTVDSCj20
KEGG pathway cjv00360
Class: Metabolism > Amino acid metabolism
